SRR9220797.asm1 (Gibbons-Lab/2021_microbiome_course_data): Purine metabolism (De novo)
Organism: an organism or community that the file does not name
3 reactions and 4 genes.
The model file names no subsystems; reactions are grouped by the subsystem or pathway that their identifiers have in BiGG, VMH, KEGG or MetaCyc, so a group may be only a fragment of its pathway.

1. Phosphoribosylamine---glycine ligase, EC 6.3.4.13
   ATP + Glycine + 5-Phospho-beta-D-ribosylamine ⇌ ADP + N1-(5-Phospho-D-ribosyl)glycinamide + H+ + Phosphate  (cytosol)
   Genes: k141_21_483

2. Phosphoribosylformylglycinamidine cyclo-ligase, EC 6.3.3.1
   ATP + 2-(Formamido)-N1-(5-phospho-D-ribosyl)acetamidine → ADP + 5-amino-1-(5-phospho-D-ribosyl)imidazole + Phosphate + H+  (cytosol)
   Genes: k141_21_482

3. Phosphoribosylaminoimidazole carboxylase  ATP dependent
   5-amino-1-(5-phospho-D-ribosyl)imidazole + ATP + CO2 + H2O → 5-amino-1-(5-phospho-D-ribosyl)imidazole-4-carboxylate + ADP + 2 H+ + Phosphate  (cytosol)
   Genes: k141_21_492 and k141_21_493